Pathway: Butanoate metabolism - Planococcus sp. PAMC 21323
KEGG pathway pln00650
Organism: Planococcus sp. PAMC 21323 (Prokaryotes > Bacteria > Bacilli > Planococcus)
Derived from the reference map by orthology, which does not show that the pathway is active here.
Class: Metabolism > Carbohydrate metabolism

GABA (gamma-Aminobutyrate) shunt (module M00027, partly present):
Step 1: L-Glutamate => 4-Aminobutanoate. Reaction R00261. No gene is listed for this step.
Step 2: 4-Aminobutanoate <=> Succinate semialdehyde. 4-Aminobutanoate + 2-Oxoglutarate <=> Succinate semialdehyde + L-Glutamate (R01648, EC 2.6.1.19). Catalysed by 4-aminobutyrate aminotransferase: Plano_2855.
Step 3: Succinate semialdehyde => Succinate. Succinate semialdehyde + NAD+ + H2O <=> Succinate + NADH + H+ (R00713, EC 1.2.1.16). Catalysed by succinate-semialdehyde dehydrogenase / glutarate-semialdehyde dehydrogenase: Plano_2170. Alternatively: Succinate semialdehyde + NADP+ + H2O <=> Succinate + NADPH + H+ (R00714, EC 1.2.1.16, 1.2.1.79). Catalysed by succinate-semialdehyde dehydrogenase / glutarate-semialdehyde dehydrogenase: Plano_2170.

Ketone body biosynthesis, acetyl-CoA => acetoacetate/3-hydroxybutyrate/acetone (module M00088, partly present):
Step 1: Acetyl-CoA <=> Acetoacetyl-CoA. 2 Acetyl-CoA <=> CoA + Acetoacetyl-CoA (R00238, EC 2.3.1.9). Catalysed by acetyl-CoA C-acetyltransferase: Plano_0627, Plano_1831, Plano_2427.
Step 2: Acetoacetyl-CoA + Acetyl-CoA => (S)-3-Hydroxy-3-methylglutaryl-CoA. Reaction R01978. No gene is listed for this step.
Step 3: (S)-3-Hydroxy-3-methylglutaryl-CoA => Acetoacetate + Acetyl-CoA. (S)-3-Hydroxy-3-methylglutaryl-CoA <=> Acetyl-CoA + Acetoacetate (R01360, EC 4.1.3.4). Catalysed by hydroxymethylglutaryl-CoA lyase: Plano_1832.
Step 4: Acetoacetate <=> (R)-3-Hydroxybutanoate. (R)-3-Hydroxybutanoate + NAD+ <=> Acetoacetate + NADH + H+ (R01361, EC 1.1.1.30). Catalysed by 3-hydroxybutyrate dehydrogenase: Plano_1458, Plano_0698.
Step 5: From the product of step 3: Acetoacetate => Acetone. Reaction R01366. No gene is listed for this step.

Further reactions:
- Acetoacetate <=> Acetoacetyl-CoA. Succinyl-CoA + Acetoacetate <=> Succinate + Acetoacetyl-CoA (R00410, EC 2.8.3.5). Catalysed by 3-oxoacid CoA-transferase subunit A: Plano_1037; 3-oxoacid CoA-transferase subunit B: Plano_1038.
- Succinate <=> Fumarate. Quinone + Succinate <=> Hydroquinone + Fumarate (R02164, EC 1.3.5.1). Catalysed by succinate dehydrogenase flavoprotein subunit: Plano_1160; succinate dehydrogenase iron-sulfur subunit: Plano_1161; succinate dehydrogenase cytochrome b subunit: Plano_1159.
- (R)-Malate <=> Pyruvate. (R)-Malate + NAD+ <=> Pyruvate + CO2 + NADH + H+ (R00215, EC 1.1.1.83). Catalysed by tartrate dehydrogenase/decarboxylase / D-malate dehydrogenase: Plano_0718.
- Pyruvate => (S)-2-Acetolactate. (S)-2-Acetolactate + CO2 <=> 2 Pyruvate (R00226, EC 2.2.1.6). Catalysed by acetolactate synthase I/II/III large subunit: Plano_0031, Plano_1447; acetolactate synthase I/III small subunit: Plano_0032.
- (R)-Acetoin <=> (R,R)-Butane-2,3-diol. (R,R)-Butane-2,3-diol + NAD+ <=> (R)-Acetoin + NADH + H+ (R02946, EC 1.1.1.4). Catalysed by (R,R)-butanediol dehydrogenase / meso-butanediol dehydrogenase / diacetyl reductase: Plano_2312.
- Diacetyl => (R)-Acetoin. (R)-Acetoin + NAD+ <=> Diacetyl + NADH + H+ (R02855, EC 1.1.1.303). Catalysed by (R,R)-butanediol dehydrogenase / meso-butanediol dehydrogenase / diacetyl reductase: Plano_2312.
- Butanoyl-CoA => Crotonoyl-CoA. Butanoyl-CoA + FAD <=> FADH2 + Crotonoyl-CoA (R01175, EC 1.3.8.1). Catalysed by butyryl-CoA dehydrogenase: Plano_2424.
- Butanoic acid <=> Butanoylphosphate. ATP + Butanoic acid <=> ADP + Butanoylphosphate (R01688, EC 2.7.2.7). Catalysed by butyrate kinase: Plano_1365.
- Crotonoyl-CoA <=> (S)-3-Hydroxybutanoyl-CoA. (S)-3-Hydroxybutanoyl-CoA <=> Crotonoyl-CoA + H2O (R03026, EC 4.2.1.150). Catalysed by short-chain-enoyl-CoA hydratase: Plano_0876.
- (S)-3-Hydroxybutanoyl-CoA <=> Acetoacetyl-CoA. (S)-3-Hydroxybutanoyl-CoA + NAD+ <=> Acetoacetyl-CoA + NADH + H+ (R01975, EC 1.1.1.35). Catalysed by 3-hydroxyacyl-CoA dehydrogenase: Plano_0925.
- (S)-3-Hydroxybutanoyl-CoA <=> Acetoacetyl-CoA. (S)-3-Hydroxybutanoyl-CoA + NADP+ <=> Acetoacetyl-CoA + NADPH + H+ (R01976, EC 1.1.1.157). Catalysed by 3-hydroxybutyryl-CoA dehydrogenase: Plano_2426.
- (R)-3-Hydroxybutanoyl-CoA <=> Crotonoyl-CoA. (R)-3-Hydroxybutanoyl-CoA <=> Crotonoyl-CoA + H2O (R03027, EC 4.2.1.55). Catalysed by 3-hydroxybutyryl-CoA dehydratase: Plano_1111.
- Succinyl-CoA <=> Succinate. Succinyl-CoA + Acetate <=> Acetyl-CoA + Succinate (R10343, EC 2.8.3.18). Catalysed by succinyl-CoA:acetate CoA-transferase: Plano_2749, Plano_2752.
- meso-2,3-Butanediol <=> (S)-Acetoin. meso-2,3-Butanediol + NAD+ <=> (S)-Acetoin + NADH + H+ (R10504, EC 1.1.1.-). Catalysed by (R,R)-butanediol dehydrogenase / meso-butanediol dehydrogenase / diacetyl reductase: Plano_2312.

Compounds on the reference map, across all species:
Pyruvate; Acetyl-CoA; L-Glutamate; 2-Oxoglutarate; Succinate; Succinyl-CoA; Fumarate; Methanol; Butanoyl-CoA; Acetoacetate; Acetone; Succinate semialdehyde; Butanoic acid; Acetoacetyl-CoA; 4-Aminobutanoate; (S)-3-Hydroxy-3-methylglutaryl-CoA; (R)-Malate; Diacetyl; (R)-Acetoin; Crotonoyl-CoA; 4-Hydroxybutanoic acid; (R)-3-Hydroxybutanoate; (S)-3-Hydroxybutanoyl-CoA; Maleic acid; Butanal; (S)-Acetoin; Propan-2-ol; Vinylacetyl-CoA; Glutaconyl-1-CoA; Butanoylphosphate; 2-Hydroxyglutarate; (R,R)-Butane-2,3-diol; (S,S)-Butane-2,3-diol; 2-Hydroxyglutaryl-CoA; (R)-3-Hydroxybutanoyl-CoA; (R)-3-((R)-3-Hydroxybutanoyloxy)butanoate; (S)-2-Acetolactate; 1-Butanol; Poly-beta-hydroxybutyrate; 3-Butynoate; 3-Butyn-1-al; 3-Butyn-1-ol; 4-Hydroxybutyryl-CoA; Methyl acetate; meso-2,3-Butanediol; Propane; Butane

Related pathways:
- Glycolysis / Gluconeogenesis; Citrate cycle (TCA cycle); Alanine, aspartate and glutamate metabolism; Arginine and proline metabolism; Pyruvate metabolism; Vitamin B6 metabolism
